De Novo Triacylglycerol Biosynthesis TG(14:0/18:1(9Z)/22:4(7Z,10Z,13Z,16Z)) (SMP0088113, PW089132)

Organism: Rattus norvegicus
Category: Metabolic
Propagated by homology from PW017358

Summary:
A triglyceride (TG, triacylglycerol, TAG, or triacylglyceride) is an ester derived from glycerol and three fatty acids. Triglycerides are the main constituents of body fat in humans and other animals, as well as vegetable fat. They are also present in the blood to enable the bidirectional transference of adipose fat and blood glucose from the liver, and are a major component of human skin oils (Wikipedia). De novo biosynthesis of triglycerides is also known as the phosphatidic acid pathway, and it is mainly associated with the liver and adipose tissue. All membrane-localized enzymes are coloured dark green in the image. First, dihydroxyacetone phosphate (or glycerone phosphate) from glycolysis is used by the cytosolic enzyme glycerol-3-phosphate dehydrogenase [NAD(+)] to synthesize sn-glycerol 3-phosphate. Second, the mitochondrial outer membrane enzyme glycerol-3-phosphate acyltransferase esterifies an acyl-group to the sn-1 position of sn-glycerol 3-phosphate to form 1-acyl-sn-glycerol 3-phosphate (lysophosphatidic acid or LPA). The next three steps are localized to the endoplasmic reticulum membrane. The enzyme 1-acyl-sn-glycerol-3-phosphate acyltransferase converts LPA into phosphatidic acid (1,2-diacyl-sn-glycerol 3-phosphate) by esterifying an acyl-group to the sn-2 position of the glycerol backbone. Next, magnesium-dependent phosphatidate phosphatase catalyzes the conversion of phosphatidic acid into diacylglycerol. Last, the enzyme diacylglycerol O-acyltransferase synthesizes triacylglycerol from diacylglycerol and a fatty acyl-CoA.

Reactions:
1. NADH + Dihydroxyacetone phosphate + Hydrogen Ion => NAD + Glycerol 3-phosphate; catalysed by Glycerol-3-phosphate dehydrogenase [NAD(+)], cytoplasmic (Gpd1l)
2. Tetradecanoyl-CoA + Glycerol 3-phosphate => Coenzyme A + LPA(14:0/0:0); catalysed by Glycerol-3-phosphate acyltransferase 2, mitochondrial (Gpat2)
3. Transport: LPA(14:0/0:0) [Mitochondrial Outer Membrane] => LPA(14:0/0:0) [Endoplasmic Reticulum Membrane]
4. Oleoyl-CoA + LPA(14:0/0:0) => Coenzyme A + PA(14:0/18:1(9Z)); catalysed by 1-acylglycerol-3-phosphate O-acyltransferase 1
5. Water + PA(14:0/18:1(9Z)) => DG(14:0/18:1(9Z)/0:0) + Phosphate; catalysed by Lipin 2
6. DG(14:0/18:1(9Z)/0:0) + Adrenoyl-CoA => TG(14:0/18:1(9Z)/22:4(7Z,10Z,13Z,16Z)) + Coenzyme A; catalysed by Diacylglycerol O-acyltransferase (Dgat1)

Linked pathways:
Glycolysis via Dihydroxyacetone phosphate

Proteins:
Glycerol-3-phosphate dehydrogenase [NAD(+)] (Gpd1l, D3ZAP9); Glycerol-3-phosphate acyltransferase 2, mitochondrial (Gpat2, D3ZI76); 1-acylglycerol-3-phosphate O-acyltransferase 1; Lipin 2; Diacylglycerol O-acyltransferase 1 (Dgat1, Q9ERM3)

Metabolites:
Adrenoyl-CoA; Coenzyme A; DG(14:0/18:1(9Z)/0:0); Dihydroxyacetone phosphate; Glycerol 3-phosphate; Hydrogen Ion; LPA(14:0/0:0); NAD; NADH; Oleoyl-CoA; PA(14:0/18:1(9Z)); Phosphate; TG(14:0/18:1(9Z)/22:4(7Z,10Z,13Z,16Z)); Tetradecanoyl-CoA; Water